A KEGG organism pathway
Organism: Hydrogenophaga sp. SL48 (Prokaryotes > Bacteria > Betaproteobacteria > Hydrogenophaga)
The steps and any description are KEGG's general ones. This genome's genes are matched to them by orthology.
Only part of this genome's gene assignments is listed here.

[Reaction sequence 1 (genes listed for only part of it)]
1. Glycine + Lipoylprotein => [Protein]-S8-aminomethyldihydrolipoyllysine + CO2. Reaction R03425.
2. [Protein]-S8-aminomethyldihydrolipoyllysine + Tetrahydrofolate <=> Dihydrolipoylprotein + 5,10-Methylenetetrahydrofolate + Ammonia (R04125, EC 2.1.2.10). Catalysed by glycine cleavage system T protein (aminomethyltransferase): gcvT (IM738_05305).
3. Dihydrolipoylprotein => Lipoylprotein. Dihydrolipoylprotein + NAD+ <=> Lipoylprotein + NADH + H+ (R03815, EC 1.8.1.4). Catalysed by dihydrolipoyl dehydrogenase: lpdA (IM738_09485), lpdA (IM738_09610).
4. From the substrate of step 2: Glycine + Tetrahydrofolate => Ammonia + 5,10-Methylenetetrahydrofolate. Glycine + Tetrahydrofolate + NAD+ <=> 5,10-Methylenetetrahydrofolate + Ammonia + CO2 + NADH + H+ (R01221, EC 1.4.1.27). Catalysed by dihydrolipoyl dehydrogenase: lpdA; glycine cleavage system T protein (aminomethyltransferase): gcvT.

[Further reactions]
* Acetyl-CoA => Malonyl-CoA. ATP + Acetyl-CoA + HCO3- <=> ADP + Orthophosphate + Malonyl-CoA (R00742, EC 6.4.1.2). Catalysed by acetyl-CoA carboxylase, biotin carboxylase subunit: accC (IM738_17730).
* (R)-Methylmalonyl-CoA <=> Succinyl-CoA (R00833, EC 5.4.99.2). Catalysed by methylmalonyl-CoA mutase: scpA (IM738_06515).
* Fumarate <=> (S)-Malate. (S)-Malate <=> Fumarate + H2O (R01082, EC 4.2.1.2). Catalysed by fumarate hydratase, class II: fumC (IM738_06145).
* Succinate <=> Succinyl-CoA. ATP + Succinate + CoA <=> ADP + Orthophosphate + Succinyl-CoA (R00405, EC 6.2.1.5). Catalysed by succinyl-CoA synthetase beta subunit: sucC (IM738_20275).
* 3-Phospho-D-glyceroyl phosphate <=> D-Glyceraldehyde 3-phosphate. D-Glyceraldehyde 3-phosphate + Orthophosphate + NAD+ <=> 3-Phospho-D-glyceroyl phosphate + NADH + H+ (R01061, EC 1.2.1.12). Catalysed by glyceraldehyde 3-phosphate dehydrogenase (phosphorylating): gap (IM738_15215), gap (IM738_20590).
* 3-Phospho-D-glycerate <=> 2-Phospho-D-glycerate. 2-Phospho-D-glycerate <=> 3-Phospho-D-glycerate (R01518, EC 5.4.2.11). Catalysed by 2,3-bisphosphoglycerate-dependent phosphoglycerate mutase: gpmA (IM738_16945).
* 3-Phosphonooxypyruvate => O-Phospho-L-serine. O-Phospho-L-serine + 2-Oxoglutarate <=> 3-Phosphonooxypyruvate + L-Glutamate (R04173, EC 2.6.1.52). Catalysed by phosphoserine aminotransferase: serC (IM738_04245).
* Citrate <=> Isocitrate (R01324, EC 4.2.1.3). Catalysed by aconitate hydratase 2 / 2-methylisocitrate dehydratase: acnB (IM738_02630).
* (Z)-But-2-ene-1,2,3-tricarboxylate <=> (2S,3R)-3-Hydroxybutane-1,2,3-tricarboxylate. (2S,3R)-3-Hydroxybutane-1,2,3-tricarboxylate <=> (Z)-But-2-ene-1,2,3-tricarboxylate + H2O (R04425, EC 4.2.1.99). Catalysed by aconitate hydratase 2 / 2-methylisocitrate dehydratase: acnB.
* Isocitrate => Glyoxylate. Isocitrate <=> Succinate + Glyoxylate (R00479, EC 4.1.3.1). Catalysed by isocitrate/methylisocitrate lyase: aceA (IM738_06315).
* Pyruvate => Acetyl-CoA. Pyruvate + CoA + NAD+ <=> Acetyl-CoA + CO2 + NADH + H+ (R00209, EC 1.2.1.104). Catalysed by pyruvate dehydrogenase E1 component: aceE (IM738_09620); dihydrolipoyl dehydrogenase: lpdA.
* 2-Oxoglutarate => Succinyl-CoA. 2-Oxoglutarate + CoA + NAD+ <=> Succinyl-CoA + CO2 + NADH + H+ (R08549, EC 1.2.1.105). Catalysed by dihydrolipoyl dehydrogenase: lpdA.

Name of this pathway: Carbon metabolism - Hydrogenophaga sp. SL48
KEGG pathway hyx01200
Class: Pathway map

[Modules complete in this genome]
* Citrate cycle, first carbon oxidation, oxaloacetate => 2-oxoglutarate (M00010)
